Starch and sucrose metabolism in Staphylococcus aureus subsp aureus CIGC348
Subsystem of AGORA2 Staphylococcus aureus subsp aureus CIGC348, a genome-scale metabolic model of Staphylococcus aureus subsp aureus CIGC348, version 2.01. It holds 5 reactions and 3 genes.

- H2O + Sucrose 6-phosphate → D-Fructose + D-Glucose 6-phosphate in the cytosol. beta-fructofuranosidase (EC 3.2.1.26), no gene assigned. MetaNetX MNXR82862.
- H2O + Maltose → 2 D-glucose in the cytosol. Alpha-Glucosidase (EC 3.2.1.20), encoded by DH48_RS15865. KEGG R00028; MetaNetX MNXR101350.
- H2O + Maltose 6-phosphate → D-Glucose 6-phosphate + D-glucose in the cytosol. maltose-6-phosphate hydrolase (EC 3.2.1.122), no gene assigned. MetaNetX MNXR93691.
- Acetyl-CoA + Maltose ⇌ Acetyl-maltose + CoA in the cytosol. maltose O-acetyltransferase (EC 2.3.1.79), encoded by DH48_RS06285. MetaNetX MNXR3392.
- H2O + alpha,alpha-Trehalose 6-phosphate → D-Glucose 6-phosphate + D-glucose in the cytosol. trehalose-6-phosphate hydrolase (EC 3.2.1.93), encoded by DH48_RS09530. MetaNetX MNXR93690.